Pantothenate and CoA biosynthesis in Gardnerella vaginalis
Subsystem of 2702.107 (emmamglass/bacterialvaginosis_interactions), a genome-scale metabolic model of Gardnerella vaginalis. It holds 8 reactions and 6 genes.
The model file names no subsystems; reactions are grouped by the subsystem or pathway that their identifiers have in BiGG, VMH, KEGG or MetaCyc, so a group may be only a fragment of its pathway.
The model names genes by KEGG entries, such as gvh:HMPREF9231_0081. These are probably homologs, not this organism's own genes.

reaction | equation | compartment | EC | gene rule | PMID
rxn37906_c: (R)-Pantoate:NADP+ 2-oxidoreductase | Pantoate + NADP <-> 2-Dehydropantoate + NADPH + H+ | cytosol | 1.1.1.169 | gvh:HMPREF9231_0081 | -
rxn02128_c: ATP:pantothenate 4'-phosphotransferase | Pantetheine + ATP <-> Phosphopantetheine + ADP + H+ | cytosol | 2.7.1.33, 2.7.1.34 | gvh:HMPREF9231_0649 | -
rxn32643_c: Pantetheine-Phosphate Adenylyltransferase | ATP + Phosphopantetheine -> PPi + Dephospho-CoA | cytosol | 2.7.7.3 | gvh:HMPREF9231_0402 | -
rxn33067_c: Dephospho-Coa Kinase | Dephospho-CoA + ATP -> CoA + ADP + H+ | cytosol | 2.7.1.24 | gvh:HMPREF9231_0594 or gva:HMPREF0424_0605 | -
rxn03047_c: ATP:pantothenate 4'-phosphotransferase | N-Pantothenoylcysteine + ATP <-> (R)-4'-Phosphopantothenoyl-L-cysteine + ADP + H+ | cytosol | 2.7.1.33 | gvh:HMPREF9231_0649 | -
rxn33164_c: Acetolactate Synthase | 2 Pyruvate + H+ -> ALCTT + CO2 | cytosol | 2.2.1.6 | gvh:HMPREF9231_0674 | -
rxn02130_c: (R)-pantetheine amidohydrolase | H2O + Pantetheine <-> Cysteamine + PAN | cytosol | 3.5.1.92 | - | -
rxn12510_c: ATP:pantothenate 4'-phosphotransferase | PAN + ATP <-> 4-phosphopantothenate + ADP + H+ | cytosol | 2.7.1.33 | gvh:HMPREF9231_0649 | -